gamma-linolenate biosynthesis II (animals) in Capsella grandiflora
Subsystem of Capsella_grandiflora_SEED_model (dengxiao01/model_contorl), a genome-scale metabolic model of Capsella grandiflora. It holds 3 reactions and 9 genes.
The model file names no subsystems; reactions are grouped by the subsystem or pathway that their identifiers have in BiGG, VMH, KEGG or MetaCyc, so a group may be only a fragment of its pathway.

- ATP + CoA + Linoleate => PPi + AMP + Linoleoyl-CoA in the stroma_0. RXN-9673 (EC 6.2.1.3), encoded by Cagra.2387s0005.1 or Cagra.1226s0047.1 or Cagra.4399s0013.1 or Cagra.3641s0025.1 or Cagra.3839s0008.1 or Cagra.6400s0007.1 or Cagra.0096s0073.1 or Cagra.1255s0002.1 or Cagra.1772s0017.1.
- ATP + CoA + Linoleate => PPi + AMP + Linoleoyl-CoA in the endoplasmic_Reticulum_0. RXN-9673 (EC 6.2.1.3), encoded by Cagra.2387s0005.1 or Cagra.1226s0047.1 or Cagra.4399s0013.1 or Cagra.3641s0025.1 or Cagra.3839s0008.1 or Cagra.6400s0007.1 or Cagra.0096s0073.1 or Cagra.1255s0002.1 or Cagra.1772s0017.1.
- ATP + CoA + Linoleate => PPi + AMP + Linoleoyl-CoA in the peroxisome_0. RXN-9673 (EC 6.2.1.3), encoded by Cagra.2387s0005.1 or Cagra.1226s0047.1 or Cagra.4399s0013.1 or Cagra.3641s0025.1 or Cagra.3839s0008.1 or Cagra.6400s0007.1 or Cagra.0096s0073.1 or Cagra.1255s0002.1 or Cagra.1772s0017.1.

Genes: Cagra.2387s0005.1, Cagra.1226s0047.1, Cagra.4399s0013.1, Cagra.3641s0025.1, Cagra.3839s0008.1, Cagra.6400s0007.1, Cagra.0096s0073.1, Cagra.1255s0002.1, Cagra.1772s0017.1